Ribonucleotide Reduction in an organism or community that the file does not name
Subsystem of 2015_10_15_model (marichards/methanococcus), a genome-scale metabolic model of an organism or community that the file does not name. It holds 4 reactions and 1 gene.

reaction | equation | compartment | EC | gene rule | PMID
Ribonucleotide reductase: ATP | trdrd + ATP -> trdox + H2O + dATP | cytosol | 1.17.4.2 | mmp0227 | -
Ribonucleotide reductase: UTP | trdrd + UTP -> trdox + H2O + dUTP | cytosol | 1.17.4.2 | mmp0227 | -
Ribonucleotide reductase: GTP | trdrd + GTP -> trdox + H2O + dGTP | cytosol | 1.17.4.2 | mmp0227 | -
Ribonucleotide reductase: CTP | trdrd + CTP -> trdox + H2O + dCTP | cytosol | 1.17.4.2 | mmp0227 | -